PS_DRAM_gapfilled_D-Glucose (NJPBioInfoProjects/bf768_final_project_psimiae_database): Biotin metabolism
Organism: an organism or community that the file does not name
4 reactions and 3 genes.
The model file names no subsystems; reactions are grouped by the subsystem or pathway that their identifiers have in BiGG, VMH, KEGG or MetaCyc, so a group may be only a fragment of its pathway.

1. 6-Carboxyhexanoyl-CoA:L-alanine C-carboxyhexanoyltransferase (decarboxylating) (rxn02297_c0), EC 2.3.1.47
   L-Alanine + H+ + Pimeloyl-CoA -> CoA + CO2 + 8-Amino-7-oxononanoate  (cytosol)
   Genes: GCF_000698265.1_ASM69826v1_genomic.fna_assembly_NZ_CP007637.1_5135_CDS

2. S-Adenosyl-L-methionine:8-amino-7-oxononanoate aminotransferase (rxn02312_c0), EC 2.6.1.62
   S-Adenosyl-L-methionine + 8-Amino-7-oxononanoate <-> 7-8-Diaminononanoate + S-Adenosyl-4-methylthio-2-oxobutanoate  (cytosol)
   Genes: GCF_000698265.1_ASM69826v1_genomic.fna_assembly_NZ_CP007637.1_5244_CDS

3. 7,8-Diaminononanoate:carbon-dioxide cyclo-ligase (rxn02277_c0), EC 6.3.3.3
   ATP + CO2 + 7-8-Diaminononanoate -> ADP + Phosphate + 3 H+ + Dethiobiotin  (cytosol)
   Genes: GCF_000698265.1_ASM69826v1_genomic.fna_assembly_NZ_CP007637.1_5132_CDS

4. RXN-11484 (rxn21864_c0), EC 2.3.1.47
   L-Alanine + H+ + 7-Hydroxy-7-oxoheptanoyl-[acyl-carrier protein] -> CO2 + 8-Amino-7-oxononanoate + ACP  (cytosol)
   Genes: GCF_000698265.1_ASM69826v1_genomic.fna_assembly_NZ_CP007637.1_5135_CDS